Phenylpropanoid biosynthesis in Burkholderia cenocepacia (strain AU 1054)
Subsystem of Path2Models BMID000000141218, a genome-scale metabolic model of Burkholderia cenocepacia (strain AU 1054). It holds 8 reactions and 8 genes.
The model assigns no subsystems; reactions are grouped by the KEGG pathway of their KEGG reaction, so a group may be only a fragment of its pathway. Arrows are two-way because the pipeline did not curate directions.

1. Donor:hydrogen-peroxide oxidoreductase (MNXR15520_i), EC 1.11.1.21, 1.11.1.7
   4-hydroxycinnamyl alcohol ⇌ p-hydroxyphenyl lignin  (intracellular)
   Genes: Bcen_0242 or Bcen_3169

2. Donor:hydrogen-peroxide oxidoreductase (MNXR15083_i), EC 1.11.1.21, 1.11.1.7
   coniferol ⇌ guaiacyl lignin  (intracellular)
   Genes: Bcen_0242 or Bcen_3169

3. Donor:hydrogen-peroxide oxidoreductase (MNXR35951_i), EC 1.11.1.21, 1.11.1.7
   sinapyl alcohol ⇌ syringal lignin  (intracellular)
   Genes: Bcen_0242 or Bcen_3169

4. beta-D-Glucosyl-2-coumarinate glucohydrolase (MNXR942_i), EC 3.2.1.21
   H2O + cis-beta-D-glucosyl-2-hydroxycinnamate ⇌ cis-2-coumarate + D-glucopyranose  (intracellular)
   Genes: Bcen_1802 or Bcen_4171 or Bcen_5207

5. R04999 (MNXR15869_i)
   H2O + coumarin ⇌ H(+) + cis-2-coumarate  (intracellular)

6. Ferulate:CoA ligase (AMP-forming) (MNXR2251_i), EC 6.2.1.12, 6.2.1.34
   diphosphate(3-) + AMP + feruloyl-CoA ⇌ CoA + ATP + ferulate  (intracellular)
   Genes: MetaCyc_GHKX_5302_MONOMER

7. trans-Cinnamate:CoA ligase (AMP-forming) (MNXR15003_i), EC 6.2.1.-, 6.2.1.12
   diphosphate(3-) + AMP + (E)-cinnamoyl-CoA(4-) ⇌ CoA + ATP + (2E)-3-phenylprop-2-enoate  (intracellular)
   Genes: MetaCyc_GHKX_1592_MONOMER

8. L-phenylalanine ammonia-lyase (trans-cinnamate-forming) (MNXR7145_i), EC 4.3.1.24, 4.3.1.25, 4.3.1.5
   NH4(+) + (2E)-3-phenylprop-2-enoate ⇌ L-phenylalanine  (intracellular)
   Genes: MetaCyc_GHKX_5825_MONOMER